TBhypo3838 (celawson87/reverseEcology): Nicotinate and nicotinamide metabolism
Organism: an organism or community that the file does not name
5 reactions and 4 genes.
The model file names no subsystems; reactions are grouped by the subsystem or pathway that their identifiers have in BiGG, VMH, KEGG or MetaCyc, so a group may be only a fragment of its pathway.

- O2 + L-Aspartate => H2O2 + H+ + Iminoaspartate in the cytosol. L-aspartate oxidase (EC 1.4.3.16), encoded by TBhypo3838_CDS_660.
- Nicotinate D-ribonucleoside + Phosphate <=> Niacin + Ribose 1-phosphate in the cytosol. Nicotinate D-ribonucleoside:orthophosphate ribosyltransferase (EC 2.4.2.1), encoded by TBhypo3838_CDS_722.
- Phosphate + N-Ribosylnicotinamide <=> Ribose 1-phosphate + Nicotinamide in the cytosol. N-Ribosylnicotinamide:orthophosphate ribosyltransferase (EC 2.4.2.1), encoded by TBhypo3838_CDS_722.
- Quinolinate + PRPP + 2 H+ => Nicotinate ribonucleotide + CO2 + PPi in the cytosol. Nicotinate-nucleotide:pyrophosphate phosphoribosyltransferase (EC 2.4.2.19), encoded by TBhypo3838_CDS_661.
- ATP + NAD <=> NADP + ADP in the cytosol. ATP:NAD+ 2'-phosphotransferase (EC 2.7.1.23), encoded by TBhypo3838_CDS_761.

Genes: TBhypo3838_CDS_660, TBhypo3838_CDS_722, TBhypo3838_CDS_661, TBhypo3838_CDS_761